# Sulfur cycle - Amycolatopsis cynarae
KEGG pathway acyn01320
Organism: Amycolatopsis cynarae (Prokaryotes > Bacteria > Actinomycetota > Amycolatopsis)
Genes are placed on KEGG's reference pathway by orthology. The organism may not use every step.
Only part of this genome's gene assignments is listed here.
Class: Pathway map

[Assimilatory sulfate reduction, sulfate => H2S (module M00176, complete in this genome)]
1) Sulfate => Adenylyl sulfate. ATP + Sulfate <=> Diphosphate + Adenylyl sulfate (R00529, EC 2.7.7.4). Catalysed by bifunctional enzyme CysN/CysC: cysN (ORV05_18150), cysC (ORV05_22350); sulfate adenylyltransferase subunit 1: ORV05_24055; sulfate adenylyltransferase subunit 2: cysD (ORV05_18145), cysD (ORV05_22355), cysD (ORV05_24050).
2) Adenylyl sulfate => 3'-Phosphoadenylyl sulfate. ATP + Adenylyl sulfate <=> ADP + 3'-Phosphoadenylyl sulfate (R00509, EC 2.7.1.25). Catalysed by bifunctional enzyme CysN/CysC: cysN, cysC.
3) 3'-Phosphoadenylyl sulfate => Sulfite. Reaction R02021.
4) Sulfite => Hydrogen sulfide. Reaction R00858 or R00859.

[Modules complete in this genome]
- Assimilatory sulfate reduction, sulfate => H2S (M00176)
